iFX1469 (FengxuSysbio/Mech-GEM): Lipid metabolism (part 1 of 3)
Organism: an organism or community that the file does not name
417 reactions and 80 genes.

- 3-Oxohexanoyl-CoA + CoA -> Acetyl-CoA + Butanoyl-CoA in the cytoplasm. acetyl-CoA C-acyltransferase (butanoyl-CoA) (r) (EC 2.3.1.16), encoded by GA0070618_1052 or GA0070618_2110 or GA0070618_3260 or GA0070618_0334 or GA0070618_0485 or GA0070618_5397. Included by getModelFromHomology
- 2 Acetyl-CoA <-> Acetoacetyl-CoA + CoA in the cytoplasm. acetyl-CoA C-acetyltransferase (EC 2.3.1.9), encoded by GA0070618_1052 or GA0070618_1813 or GA0070618_2110 or GA0070618_3260 or GA0070618_0485 or GA0070618_5397. Included by getModelFromHomology
- Acetoacetyl-CoA + H+ + NADH <-> (S)-3-Hydroxybutanoyl-CoA + NAD+ in the cytoplasm. 3-hydroxyacyl-CoA dehydrogenase (acetoacetyl-CoA) (EC 1.1.1.35), encoded by GA0070618_3253 or GA0070618_5396. Included by getModelFromHomology
- (S)-3-Hydroxybutanoyl-CoA <-> Crotonoyl-CoA + H2O in the cytoplasm. 3-hydroxyacyl-CoA dehydratase (3-hydroxybutanoyl-CoA) (EC 4.2.1.17), encoded by GA0070618_3471 or GA0070618_5396. Included by getModelFromHomology
- Crotonoyl-CoA + FADH2 -> Butanoyl-CoA + FAD in the cytoplasm. acyl-CoA dehydrogenase (butanoyl-CoA) (EC 1.3.8.7), encoded by GA0070618_0301 or GA0070618_5045 or GA0070618_5389 or GA0070618_5407. Included by getModelFromHomology
- acyl carrier protein + Butanoyl-CoA <-> Butyryl-ACP (n-C4:0ACP) + CoA in the cytoplasm. Butyryl-CoA-ACP transacylase (EC 2.3.1.180), encoded by GA0070618_3665. Included by getModelFromHomology
- Butyryl-ACP (n-C4:0ACP) + H+ + Malonyl-[acyl-carrier protein] -> 3-Oxohexanoyl-[acyl-carrier protein] + acyl carrier protein + CO2 in the cytoplasm. 3-oxoacyl-[acyl-carrier-protein] synthase (n-C6:0) (EC 2.3.1.179), encoded by GA0070618_3663 or GA0070618_5558. Included by getModelFromHomology
- 3-Oxohexanoyl-[acyl-carrier protein] + H+ + NADPH <-> (R)-3-Hydroxyhexanoyl-[acyl-carrier protein] + NADP+ in the cytoplasm. 3-oxoacyl-[acyl-carrier-protein] reductase (n-C6:0) (EC 1.1.1.100), encoded by GA0070618_1814 or GA0070618_2266 or GA0070618_3171 or GA0070618_4096 or GA0070618_4136 or GA0070618_5042 or GA0070618_5057. Included by getModelFromHomology
- (R)-3-Hydroxyhexanoyl-[acyl-carrier protein] -> H2O + trans-Hex-2-enoyl-[acyl-carrier protein] in the cytoplasm. 3-hydroxyacyl-[acyl-carrier-protein] dehydratase (n-C6:0) (EC 4.2.1.59), no gene assigned. Included from gap-filling with RAVEN
- H+ + NADH + trans-Hex-2-enoyl-[acyl-carrier protein] -> Hexanoyl-ACP (n-C6:0ACP) + NAD+ in the cytoplasm. enoyl-[acyl-carrier-protein] reductase (NADH) (n-C6:0) (EC 1.3.1.9), encoded by GA0070618_4137. Included by getModelFromHomology
- H+ + Hexanoyl-ACP (n-C6:0ACP) + Malonyl-[acyl-carrier protein] -> 3-Oxooctanoyl-[acyl-carrier protein] + acyl carrier protein + CO2 in the cytoplasm. 3-oxoacyl-[acyl-carrier-protein] synthase (n-C8:0) (EC 2.3.1.179), encoded by GA0070618_3663 or GA0070618_5558. Included by getModelFromHomology
- 3-Oxooctanoyl-[acyl-carrier protein] + H+ + NADPH <-> (R)-3-Hydroxyoctanoyl-[acyl-carrier protein] + NADP+ in the cytoplasm. 3-oxoacyl-[acyl-carrier-protein] reductase (n-C8:0) (EC 1.1.1.100), encoded by GA0070618_1814 or GA0070618_2266 or GA0070618_3171 or GA0070618_4096 or GA0070618_4136 or GA0070618_5042 or GA0070618_5057. Included by getModelFromHomology
- (R)-3-Hydroxyoctanoyl-[acyl-carrier protein] -> H2O + trans-Oct-2-enoyl-[acyl-carrier protein] in the cytoplasm. 3-hydroxyacyl-[acyl-carrier-protein] dehydratase (n-C8:0) (EC 4.2.1.59), no gene assigned. Included from gap-filling with RAVEN
- H+ + NADH + trans-Oct-2-enoyl-[acyl-carrier protein] -> NAD+ + Octanoyl-ACP (n-C8:0ACP) in the cytoplasm. enoyl-[acyl-carrier-protein] reductase (NADH) (n-C8:0) (EC 1.3.1.9), encoded by GA0070618_4137. Included by getModelFromHomology
- H+ + Malonyl-[acyl-carrier protein] + Octanoyl-ACP (n-C8:0ACP) -> 3-Oxodecanoyl-[acyl-carrier protein] + acyl carrier protein + CO2 in the cytoplasm. 3-oxoacyl-[acyl-carrier-protein] synthase (n-C10:0) (EC 2.3.1.179), encoded by GA0070618_3663 or GA0070618_5558. Included by getModelFromHomology
- 3-Oxodecanoyl-[acyl-carrier protein] + H+ + NADPH <-> (R)-3-Hydroxydecanoyl-[acyl-carrier protein] + NADP+ in the cytoplasm. 3-oxoacyl-[acyl-carrier-protein] reductase (n-C10:0) (EC 1.1.1.100), encoded by GA0070618_1814 or GA0070618_2266 or GA0070618_3171 or GA0070618_4096 or GA0070618_4136 or GA0070618_5042 or GA0070618_5057. Included by getModelFromHomology
- (R)-3-Hydroxydecanoyl-[acyl-carrier protein] -> H2O + trans-Dec-2-enoyl-[acyl-carrier protein] in the cytoplasm. 3-hydroxyacyl-[acyl-carrier-protein] dehydratase (n-C10:0) (EC 4.2.1.59), no gene assigned. Included from gap-filling with RAVEN
- H+ + NADH + trans-Dec-2-enoyl-[acyl-carrier protein] -> Decanoyl-[acp] + NAD+ in the cytoplasm. enoyl-[acyl-carrier-protein] reductase (NADH) (n-C10:0) (EC 1.3.1.9), encoded by GA0070618_4137. Included by getModelFromHomology
- Decanoyl-[acp] + H+ + Malonyl-[acyl-carrier protein] -> 3-Oxododecanoyl-[acyl-carrier protein] + acyl carrier protein + CO2 in the cytoplasm. 3-oxoacyl-[acyl-carrier-protein] synthase (n-C12:0) (EC 2.3.1.179), encoded by GA0070618_3663 or GA0070618_5558. Included by getModelFromHomology
- 3-Oxododecanoyl-[acyl-carrier protein] + H+ + NADPH <-> (R)-3-Hydroxydodecanoyl-[acyl-carrier protein] + NADP+ in the cytoplasm. 3-oxoacyl-[acyl-carrier-protein] reductase (n-C12:0) (EC 1.1.1.100), encoded by GA0070618_1814 or GA0070618_2266 or GA0070618_3171 or GA0070618_4096 or GA0070618_4136 or GA0070618_5042 or GA0070618_5057. Included by getModelFromHomology
- (R)-3-Hydroxydodecanoyl-[acyl-carrier protein] -> H2O + trans-Dodec-2-enoyl-[acyl-carrier protein] in the cytoplasm. 3-hydroxyacyl-[acyl-carrier-protein] dehydratase (n-C12:0) (EC 4.2.1.59), no gene assigned. Included from gap-filling with RAVEN
- H+ + NADH + trans-Dodec-2-enoyl-[acyl-carrier protein] -> Dodecanoyl-[acyl-carrier protein] + NAD+ in the cytoplasm. enoyl-[acyl-carrier-protein] reductase (NADH) (n-C12:0) (EC 1.3.1.9), encoded by GA0070618_4137. Included by getModelFromHomology
- Dodecanoyl-[acyl-carrier protein] + H+ + Malonyl-[acyl-carrier protein] -> 3-Oxotetradecanoyl-[acyl-carrier protein] + acyl carrier protein + CO2 in the cytoplasm. 3-oxoacyl-[acyl-carrier-protein] synthase (n-C14:0) (EC 2.3.1.179), encoded by GA0070618_3663 or GA0070618_5558. Included by getModelFromHomology
- 3-Oxotetradecanoyl-[acyl-carrier protein] + H+ + NADPH <-> (R)-3-Hydroxytetradecanoyl-[acyl-carrier protein] + NADP+ in the cytoplasm. 3-oxoacyl-[acyl-carrier-protein] reductase (n-C14:0) (EC 1.1.1.100), encoded by GA0070618_1814 or GA0070618_2266 or GA0070618_3171 or GA0070618_4096 or GA0070618_4136 or GA0070618_5042 or GA0070618_5057. Included by getModelFromHomology
- (R)-3-Hydroxytetradecanoyl-[acyl-carrier protein] -> H2O + trans-Tetradec-2-enoyl-[acyl-carrier protein] in the cytoplasm. 3-hydroxyacyl-[acyl-carrier-protein] dehydratase (n-C14:0) (EC 4.2.1.59), no gene assigned. Included from gap-filling with RAVEN
- H+ + NADH + trans-Tetradec-2-enoyl-[acyl-carrier protein] -> Tetradecanoyl-[acp] + NAD+ in the cytoplasm. enoyl-[acyl-carrier-protein] reductase (NADH) (n-C14:0) (EC 1.3.1.9), encoded by GA0070618_4137. Included by getModelFromHomology
- H+ + Malonyl-[acyl-carrier protein] + Tetradecanoyl-[acp] -> 3-Oxohexadecanoyl-[acyl-carrier protein] + acyl carrier protein + CO2 in the cytoplasm. 3-oxoacyl-[acyl-carrier-protein] synthase (n-C16:0) (EC 2.3.1.179), encoded by GA0070618_3663 or GA0070618_5558. Included by getModelFromHomology
- 3-Oxohexadecanoyl-[acyl-carrier protein] + H+ + NADPH <-> R-3-hydroxypalmitoyl-[acyl-carrier protein] + NADP+ in the cytoplasm. 3-oxoacyl-[acyl-carrier-protein] reductase (n-C16:0) (EC 1.1.1.100), encoded by GA0070618_1814 or GA0070618_2266 or GA0070618_3171 or GA0070618_4096 or GA0070618_4136 or GA0070618_5042 or GA0070618_5057. Included by getModelFromHomology
- R-3-hydroxypalmitoyl-[acyl-carrier protein] -> H2O + trans-Hexadec-2-enoyl-[acyl-carrier protein] in the cytoplasm. 3-hydroxyacyl-[acyl-carrier-protein] dehydratase (n-C16:0) (EC 4.2.1.59), no gene assigned. Included from gap-filling with RAVEN
- H+ + NADH + trans-Hexadec-2-enoyl-[acyl-carrier protein] -> NAD+ + Hexadecanoyl-[acp] in the cytoplasm. enoyl-[acyl-carrier-protein] reductase (NADH) (n-C16:0) (EC 1.3.1.9), encoded by GA0070618_4137. Included by getModelFromHomology
- H+ + Malonyl-[acyl-carrier protein] + Hexadecanoyl-[acp] -> 3-Oxooctadecanoyl-[acyl-carrier protein] + acyl carrier protein + CO2 in the cytoplasm. 3-oxoacyl-[acyl-carrier-protein] synthase (n-C18:0) (EC 2.3.1.179), encoded by GA0070618_3663 or GA0070618_5558. Included by getModelFromHomology
- 3-Oxooctadecanoyl-[acyl-carrier protein] + H+ + NADPH <-> (R)-3-Hydroxyoctadecanoyl-[acyl-carrier protein] + NADP+ in the cytoplasm. 3-oxoacyl-[acyl-carrier-protein] reductase (n-C18:0) (EC 1.1.1.100), encoded by GA0070618_1814 or GA0070618_2266 or GA0070618_3171 or GA0070618_4096 or GA0070618_4136 or GA0070618_5042 or GA0070618_5057. Included by getModelFromHomology
- 2-Methylbutanoyl-CoA + acyl carrier protein <-> Ante-isovaleryl-ACP (ante-iso-C5:0ACP) + CoA in the cytoplasm. 2-Methyl-butanoyl-CoA-ACP transacylase (EC 2.3.1.180), encoded by GA0070618_3665. Included by getModelFromHomology
- Ante-isovaleryl-ACP (ante-iso-C5:0ACP) + H+ + Malonyl-[acyl-carrier protein] -> 3-Oxoante-isoheptanoyl-[acyl-carrier protein] + acyl carrier protein + CO2 in the cytoplasm. 3-oxoacyl-[acyl-carrier-protein] synthase (ante-iso-C7:0) (EC 2.3.1.179), encoded by GA0070618_3663 or GA0070618_5558. Included by getModelFromHomology
- 3-Oxoante-isoheptanoyl-[acyl-carrier protein] + H+ + NADPH <-> (R)-3-Hydroxyante-isoheptanoyl-[acyl-carrier protein] + NADP+ in the cytoplasm. 3-oxoacyl-[acyl-carrier-protein] reductase (ante-iso-C7:0) (EC 1.1.1.100), encoded by GA0070618_1814 or GA0070618_2266 or GA0070618_3171 or GA0070618_4096 or GA0070618_4136 or GA0070618_5042 or GA0070618_5057. Included by getModelFromHomology
- (R)-3-Hydroxyante-isoheptanoyl-[acyl-carrier protein] -> H2O + trans-ante-isohep-2-enoyl-[acyl-carrier protein] in the cytoplasm. 3-hydroxyacyl-[acyl-carrier-protein] dehydratase (ante-iso-C7:0) (EC 4.2.1.58), no gene assigned. Included from gap-filling with RAVEN
- H+ + NADH + trans-ante-isohep-2-enoyl-[acyl-carrier protein] -> Ante-isoheptanoyl-ACP (ante-iso-C7:0ACP) + NAD+ in the cytoplasm. enoyl-[acyl-carrier-protein] reductase (NADH) (ante-iso-C7:0) (EC 1.3.1.9), encoded by GA0070618_4137. Included by getModelFromHomology
- Ante-isoheptanoyl-ACP (ante-iso-C7:0ACP) + H+ + Malonyl-[acyl-carrier protein] -> 3-Oxoante-isononanoyl-[acyl-carrier protein] + acyl carrier protein + CO2 in the cytoplasm. 3-oxoacyl-[acyl-carrier-protein] synthase (ante-iso-C9:0) (EC 2.3.1.179), encoded by GA0070618_3663 or GA0070618_5558. Included by getModelFromHomology
- 3-Oxoante-isononanoyl-[acyl-carrier protein] + H+ + NADPH <-> (R)-3-Hydroxyante-isononanoyl-[acyl-carrier protein] + NADP+ in the cytoplasm. 3-oxoacyl-[acyl-carrier-protein] reductase (ante-iso-C9:0) (EC 1.1.1.100), encoded by GA0070618_1814 or GA0070618_2266 or GA0070618_3171 or GA0070618_4096 or GA0070618_4136 or GA0070618_5042 or GA0070618_5057. Included by getModelFromHomology
- (R)-3-Hydroxyante-isononanoyl-[acyl-carrier protein] -> H2O + trans-ante-isonon-2-enoyl-[acyl-carrier protein] in the cytoplasm. 3-hydroxyacyl-[acyl-carrier-protein] dehydratase (ante-iso-C9:0) (EC 4.2.1.58), no gene assigned. Included from gap-filling with RAVEN
- H+ + NADH + trans-ante-isonon-2-enoyl-[acyl-carrier protein] -> Ante-isononanoyl-ACP (ante-iso-C9:0ACP) + NAD+ in the cytoplasm. enoyl-[acyl-carrier-protein] reductase (NADH) (ante-iso-C9:0) (EC 1.3.1.9), encoded by GA0070618_4137. Included by getModelFromHomology
- Ante-isononanoyl-ACP (ante-iso-C9:0ACP) + H+ + Malonyl-[acyl-carrier protein] -> 3-Oxoante-isoundecanoyl-[acyl-carrier protein] + acyl carrier protein + CO2 in the cytoplasm. 3-oxoacyl-[acyl-carrier-protein] synthase (ante-iso-C11:0) (EC 2.3.1.179), encoded by GA0070618_3663 or GA0070618_5558. Included by getModelFromHomology
- 3-Oxoante-isoundecanoyl-[acyl-carrier protein] + H+ + NADPH <-> (R)-3-Hydroxyante-isoundecanoyl-[acyl-carrier protein] + NADP+ in the cytoplasm. 3-oxoacyl-[acyl-carrier-protein] reductase (ante-iso-C11:0) (EC 1.1.1.100), encoded by GA0070618_1814 or GA0070618_2266 or GA0070618_3171 or GA0070618_4096 or GA0070618_4136 or GA0070618_5042 or GA0070618_5057. Included by getModelFromHomology
- (R)-3-Hydroxyante-isoundecanoyl-[acyl-carrier protein] -> H2O + trans-ante-isoundec-2-enoyl-[acyl-carrier protein] in the cytoplasm. 3-hydroxyacyl-[acyl-carrier-protein] dehydratase (ante-iso-C11:0) (EC 4.2.1.58), no gene assigned. Included from gap-filling with RAVEN
- H+ + NADH + trans-ante-isoundec-2-enoyl-[acyl-carrier protein] -> Ante-isoundecanoyl-ACP (ante-iso-C11:0ACP) + NAD+ in the cytoplasm. enoyl-[acyl-carrier-protein] reductase (NADH) (ante-iso-C11:0) (EC 1.3.1.9), encoded by GA0070618_4137. Included by getModelFromHomology
- Ante-isoundecanoyl-ACP (ante-iso-C11:0ACP) + H+ + Malonyl-[acyl-carrier protein] -> 3-Oxoante-isotridecanoyl-[acyl-carrier protein] + acyl carrier protein + CO2 in the cytoplasm. 3-oxoacyl-[acyl-carrier-protein] synthase (ante-iso-C13:0) (EC 2.3.1.179), encoded by GA0070618_3663 or GA0070618_5558. Included by getModelFromHomology
- 3-Oxoante-isotridecanoyl-[acyl-carrier protein] + H+ + NADPH <-> (R)-3-Hydroxyante-isotridecanoyl-[acyl-carrier protein] + NADP+ in the cytoplasm. 3-oxoacyl-[acyl-carrier-protein] reductase (ante-iso-C13:0) (EC 1.1.1.100), encoded by GA0070618_1814 or GA0070618_2266 or GA0070618_3171 or GA0070618_4096 or GA0070618_4136 or GA0070618_5042 or GA0070618_5057. Included by getModelFromHomology
- (R)-3-Hydroxyante-isotridecanoyl-[acyl-carrier protein] -> H2O + trans-ante-isotridec-2-enoyl-[acyl-carrier protein] in the cytoplasm. 3-hydroxyacyl-[acyl-carrier-protein] dehydratase (ante-iso-C13:0) (EC 4.2.1.58), no gene assigned. Included from gap-filling with RAVEN
- H+ + NADH + trans-ante-isotridec-2-enoyl-[acyl-carrier protein] -> Ante-isotridecanoyl-ACP (ante-iso-C13:0ACP) + NAD+ in the cytoplasm. enoyl-[acyl-carrier-protein] reductase (NADH) (ante-iso-C13:0) (EC 1.3.1.9), encoded by GA0070618_4137. Included by getModelFromHomology
- Ante-isotridecanoyl-ACP (ante-iso-C13:0ACP) + H+ + Malonyl-[acyl-carrier protein] -> 3-Oxoante-isopentadecanoyl-[acyl-carrier protein] + acyl carrier protein + CO2 in the cytoplasm. 3-oxoacyl-[acyl-carrier-protein] synthase (ante-iso-C15:0) (EC 2.3.1.179), encoded by GA0070618_3663 or GA0070618_5558. Included by getModelFromHomology
- 3-Oxoante-isopentadecanoyl-[acyl-carrier protein] + H+ + NADPH <-> (R)-3-Hydroxyante-isopentadecanoyl-[acyl-carrier protein] + NADP+ in the cytoplasm. 3-oxoacyl-[acyl-carrier-protein] reductase (ante-iso-C15:0) (EC 1.1.1.100), encoded by GA0070618_1814 or GA0070618_2266 or GA0070618_3171 or GA0070618_4096 or GA0070618_4136 or GA0070618_5042 or GA0070618_5057. Included by getModelFromHomology
- (R)-3-Hydroxyante-isopentadecanoyl-[acyl-carrier protein] -> H2O + trans-ante-isopentadec-2-enoyl-[acyl-carrier protein] in the cytoplasm. 3-hydroxyacyl-[acyl-carrier-protein] dehydratase (ante-iso-C15:0) (EC 4.2.1.58), no gene assigned. Included from gap-filling with RAVEN
- H+ + NADH + trans-ante-isopentadec-2-enoyl-[acyl-carrier protein] -> Ante-isopentadecanoyl-ACP (ante-iso-C15:0ACP) + NAD+ in the cytoplasm. enoyl-[acyl-carrier-protein] reductase (NADH) (ante-iso-C15:0) (EC 1.3.1.9), encoded by GA0070618_4137. Included by getModelFromHomology
- Ante-isopentadecanoyl-ACP (ante-iso-C15:0ACP) + H+ + Malonyl-[acyl-carrier protein] -> 3-Oxoante-isoheptadecanoyl-[acyl-carrier protein] + acyl carrier protein + CO2 in the cytoplasm. 3-oxoacyl-[acyl-carrier-protein] synthase (ante-iso-C17:0) (EC 2.3.1.179), encoded by GA0070618_3663 or GA0070618_5558. Included by getModelFromHomology
- 3-Oxoante-isoheptadecanoyl-[acyl-carrier protein] + H+ + NADPH <-> (R)-3-Hydroxyante-isoheptadecanoyl-[acyl-carrier protein] + NADP+ in the cytoplasm. 3-oxoacyl-[acyl-carrier-protein] reductase (ante-iso-C17:0) (EC 1.1.1.100), encoded by GA0070618_1814 or GA0070618_2266 or GA0070618_3171 or GA0070618_4096 or GA0070618_4136 or GA0070618_5042 or GA0070618_5057. Included by getModelFromHomology
- (R)-3-Hydroxyante-isoheptadecanoyl-[acyl-carrier protein] -> H2O + trans-ante-isoheptadec-2-enoyl-[acyl-carrier protein] in the cytoplasm. 3-hydroxyacyl-[acyl-carrier-protein] dehydratase (ante-iso-C17:0) (EC 4.2.1.58), no gene assigned. Included from gap-filling with RAVEN
- H+ + NADH + trans-ante-isoheptadec-2-enoyl-[acyl-carrier protein] -> Ante-isoheptadecanoyl-ACP (ante-iso-C17:0ACP) + NAD+ in the cytoplasm. enoyl-[acyl-carrier-protein] reductase (NADH) (ante-iso-C17:0) (EC 1.3.1.9), encoded by GA0070618_4137. Included by getModelFromHomology
- Ante-isoheptadecanoyl-ACP (ante-iso-C17:0ACP) + H+ + Phosphate -> acyl carrier protein + Ante-isoheptadecanoyl-phosphate (ante-iso-C17:0) in the cytoplasm. acyl-(acyl carrier protein):phosphate acyltransferase (ante-iso-C17:0), no gene assigned. Included from gap-filling with RAVEN
- acyl carrier protein + Acetyl-CoA <-> Acetyl-ACP + CoA in the cytoplasm. Acetyl-CoA ACP transacylase (EC 2.3.1.180), encoded by GA0070618_3665 and GA0070618_3664. Included by getModelFromHomology
- Acetyl-ACP + H+ + Malonyl-[acyl-carrier protein] -> acyl carrier protein + Acetoacetyl-ACP + CO2 in the cytoplasm. beta-ketoacyl-ACP synthase (EC 2.3.1.179), encoded by GA0070618_3663 or GA0070618_5558. Included by getModelFromHomology
- acyl carrier protein + Isobutyryl-CoA <-> CoA + Isobutyryl-ACP (iso-C4:0ACP) in the cytoplasm. Isobutiryl-CoA-ACP transacylase (EC 2.3.1.180), encoded by GA0070618_3665. Included by getModelFromHomology
- H+ + Isobutyryl-ACP (iso-C4:0ACP) + Malonyl-[acyl-carrier protein] -> 3-Oxoisohexanoyl-[acyl-carrier protein] + acyl carrier protein + CO2 in the cytoplasm. 3-oxoacyl-[acyl-carrier-protein] synthase (iso-C6:0) (EC 2.3.1.179), encoded by GA0070618_3663 or GA0070618_5558. Included by getModelFromHomology
- 3-Oxoisohexanoyl-[acyl-carrier protein] + H+ + NADPH <-> (R)-3-Hydroxyisohexanoyl-[acyl-carrier protein] + NADP+ in the cytoplasm. 3-oxoacyl-[acyl-carrier-protein] reductase (iso-C6:0) (EC 1.1.1.100), encoded by GA0070618_1814 or GA0070618_2266 or GA0070618_3171 or GA0070618_4096 or GA0070618_4136 or GA0070618_5042 or GA0070618_5057. Included by getModelFromHomology
- (R)-3-Hydroxyisohexanoyl-[acyl-carrier protein] -> H2O + trans-isohex-2-enoyl-[acyl-carrier protein] in the cytoplasm. 3-hydroxyacyl-[acyl-carrier-protein] dehydratase (iso-C6:0) (EC 4.2.1.58), no gene assigned. Included from gap-filling with RAVEN
- H+ + NADH + trans-isohex-2-enoyl-[acyl-carrier protein] -> Isohexanoyl-ACP (iso-C6:0ACP) + NAD+ in the cytoplasm. enoyl-[acyl-carrier-protein] reductase (NADH) (iso-C6:0) (EC 1.3.1.9), encoded by GA0070618_4137. Included by getModelFromHomology
- H+ + Isohexanoyl-ACP (iso-C6:0ACP) + Malonyl-[acyl-carrier protein] -> 3-Oxoisooctanoyl-[acyl-carrier protein] + acyl carrier protein + CO2 in the cytoplasm. 3-oxoacyl-[acyl-carrier-protein] synthase (iso-C8:0) (EC 2.3.1.179), encoded by GA0070618_3663 or GA0070618_5558. Included by getModelFromHomology
- 3-Oxoisooctanoyl-[acyl-carrier protein] + H+ + NADPH <-> (R)-3-Hydroxyisooctanoyl-[acyl-carrier protein] + NADP+ in the cytoplasm. 3-oxoacyl-[acyl-carrier-protein] reductase (iso-C8:0) (EC 1.1.1.100), encoded by GA0070618_1814 or GA0070618_2266 or GA0070618_3171 or GA0070618_4096 or GA0070618_4136 or GA0070618_5042 or GA0070618_5057. Included by getModelFromHomology
- (R)-3-Hydroxyisooctanoyl-[acyl-carrier protein] -> H2O + trans-isooct-2-enoyl-[acyl-carrier protein] in the cytoplasm. 3-hydroxyacyl-[acyl-carrier-protein] dehydratase (iso-C8:0) (EC 4.2.1.58), no gene assigned. Included from gap-filling with RAVEN
- H+ + NADH + trans-isooct-2-enoyl-[acyl-carrier protein] -> Isooctanoyl-ACP (iso-C8:0ACP) + NAD+ in the cytoplasm. enoyl-[acyl-carrier-protein] reductase (NADH) (iso-C8:0) (EC 1.3.1.9), encoded by GA0070618_4137. Included by getModelFromHomology
- H+ + Isooctanoyl-ACP (iso-C8:0ACP) + Malonyl-[acyl-carrier protein] -> 3-Oxoisodecanoyl-[acyl-carrier protein] + acyl carrier protein + CO2 in the cytoplasm. 3-oxoacyl-[acyl-carrier-protein] synthase (iso-C10:0) (EC 2.3.1.179), encoded by GA0070618_3663 or GA0070618_5558. Included by getModelFromHomology
- 3-Oxoisodecanoyl-[acyl-carrier protein] + H+ + NADPH <-> (R)-3-Hydroxyisodecanoyl-[acyl-carrier protein] + NADP+ in the cytoplasm. 3-oxoacyl-[acyl-carrier-protein] reductase (iso-C10:0) (EC 1.1.1.100), encoded by GA0070618_1814 or GA0070618_2266 or GA0070618_3171 or GA0070618_4096 or GA0070618_4136 or GA0070618_5042 or GA0070618_5057. Included by getModelFromHomology
- (R)-3-Hydroxyisodecanoyl-[acyl-carrier protein] -> H2O + trans-isodec-2-enoyl-[acyl-carrier protein] in the cytoplasm. 3-hydroxyacyl-[acyl-carrier-protein] dehydratase (iso-C10:0) (EC 4.2.1.58), no gene assigned. Included from gap-filling with RAVEN
- H+ + NADH + trans-isodec-2-enoyl-[acyl-carrier protein] -> Isodecanoyl-ACP (iso-C10:0ACP) + NAD+ in the cytoplasm. enoyl-[acyl-carrier-protein] reductase (NADH) (iso-C10:0) (EC 1.3.1.9), encoded by GA0070618_4137. Included by getModelFromHomology
- H+ + Isodecanoyl-ACP (iso-C10:0ACP) + Malonyl-[acyl-carrier protein] -> 3-Oxoisododecanoyl-[acyl-carrier protein] + acyl carrier protein + CO2 in the cytoplasm. 3-oxoacyl-[acyl-carrier-protein] synthase (iso-C12:0) (EC 2.3.1.179), encoded by GA0070618_3663 or GA0070618_5558. Included by getModelFromHomology
- 3-Oxoisododecanoyl-[acyl-carrier protein] + H+ + NADPH <-> (R)-3-Hydroxyisododecanoyl-[acyl-carrier protein] + NADP+ in the cytoplasm. 3-oxoacyl-[acyl-carrier-protein] reductase (iso-C12:0) (EC 1.1.1.100), encoded by GA0070618_1814 or GA0070618_2266 or GA0070618_3171 or GA0070618_4096 or GA0070618_4136 or GA0070618_5042 or GA0070618_5057. Included by getModelFromHomology
- (R)-3-Hydroxyisododecanoyl-[acyl-carrier protein] -> H2O + trans-isododec-2-enoyl-[acyl-carrier protein] in the cytoplasm. 3-hydroxyacyl-[acyl-carrier-protein] dehydratase (iso-C12:0) (EC 4.2.1.58), no gene assigned. Included from gap-filling with RAVEN
- H+ + NADH + trans-isododec-2-enoyl-[acyl-carrier protein] -> Isododecanoyl-ACP (iso-C12:0ACP) + NAD+ in the cytoplasm. enoyl-[acyl-carrier-protein] reductase (NADH) (iso-C12:0) (EC 1.3.1.9), encoded by GA0070618_4137. Included by getModelFromHomology
- H+ + Isododecanoyl-ACP (iso-C12:0ACP) + Malonyl-[acyl-carrier protein] -> 3-Oxoisotetradecanoyl-[acyl-carrier protein] + acyl carrier protein + CO2 in the cytoplasm. 3-oxoacyl-[acyl-carrier-protein] synthase (iso-C14:0) (EC 2.3.1.179), encoded by GA0070618_3663 or GA0070618_5558. Included by getModelFromHomology
- 3-Oxoisotetradecanoyl-[acyl-carrier protein] + H+ + NADPH <-> (R)-3-Hydroxyisotetradecanoyl-[acyl-carrier protein] + NADP+ in the cytoplasm. 3-oxoacyl-[acyl-carrier-protein] reductase (iso-C14:0) (EC 1.1.1.100), encoded by GA0070618_1814 or GA0070618_2266 or GA0070618_3171 or GA0070618_4096 or GA0070618_4136 or GA0070618_5042 or GA0070618_5057. Included by getModelFromHomology
- (R)-3-Hydroxyisotetradecanoyl-[acyl-carrier protein] -> H2O + trans-isoetradec-2-enoyl-[acyl-carrier protein] in the cytoplasm. 3-hydroxyacyl-[acyl-carrier-protein] dehydratase (iso-C14:0) (EC 4.2.1.58), no gene assigned. Included from gap-filling with RAVEN
- H+ + NADH + trans-isoetradec-2-enoyl-[acyl-carrier protein] -> Isomyristoyl-ACP (iso-C14:0ACP) + NAD+ in the cytoplasm. enoyl-[acyl-carrier-protein] reductase (NADH) (iso-C14:0) (EC 1.3.1.9), encoded by GA0070618_4137. Included by getModelFromHomology
- H+ + Isomyristoyl-ACP (iso-C14:0ACP) + Malonyl-[acyl-carrier protein] -> 3-Oxoisohexadecanoyl-[acyl-carrier protein] + acyl carrier protein + CO2 in the cytoplasm. 3-oxoacyl-[acyl-carrier-protein] synthase (iso-C16:0) (EC 2.3.1.179), encoded by GA0070618_3663 or GA0070618_5558. Included by getModelFromHomology
- 3-Oxoisohexadecanoyl-[acyl-carrier protein] + H+ + NADPH <-> R-3-hydroxyisopalmitoyl-[acyl-carrier protein] + NADP+ in the cytoplasm. 3-oxoacyl-[acyl-carrier-protein] reductase (iso-C16:0) (EC 1.1.1.100), encoded by GA0070618_1814 or GA0070618_2266 or GA0070618_3171 or GA0070618_4096 or GA0070618_4136 or GA0070618_5042 or GA0070618_5057. Included by getModelFromHomology
- R-3-hydroxyisopalmitoyl-[acyl-carrier protein] -> H2O + trans-isohexadec-2-enoyl-[acyl-carrier protein] in the cytoplasm. 3-hydroxyacyl-[acyl-carrier-protein] dehydratase (iso-C16:0) (EC 4.2.1.58), no gene assigned. Included from gap-filling with RAVEN
- H+ + NADH + trans-isohexadec-2-enoyl-[acyl-carrier protein] -> Isopalmitoyl-ACP (iso-C16:0ACP) + NAD+ in the cytoplasm. enoyl-[acyl-carrier-protein] reductase (NADH) (iso-C16:0) (EC 1.3.1.9), encoded by GA0070618_4137. Included by getModelFromHomology
- H+ + Isopalmitoyl-ACP (iso-C16:0ACP) + Malonyl-[acyl-carrier protein] -> 3-Oxoisooctadecanoyl-[acyl-carrier protein] + acyl carrier protein + CO2 in the cytoplasm. 3-oxoacyl-[acyl-carrier-protein] synthase (iso-C18:0) (EC 2.3.1.179), encoded by GA0070618_3663 or GA0070618_5558. Included by getModelFromHomology
- 3-Oxoisooctadecanoyl-[acyl-carrier protein] + H+ + NADPH <-> (R)-3-Hydroxyisooctadecanoyl-[acyl-carrier protein] + NADP+ in the cytoplasm. 3-oxoacyl-[acyl-carrier-protein] reductase (iso-C18:0) (EC 1.1.1.100), encoded by GA0070618_1814 or GA0070618_2266 or GA0070618_3171 or GA0070618_4096 or GA0070618_4136 or GA0070618_5042 or GA0070618_5057. Included by getModelFromHomology
- acyl carrier protein + Isovaleryl-CoA <-> CoA + Isovaleryl-ACP (iso-C5:0ACP) in the cytoplasm. Isovaleryl-CoA-ACP transacylase (EC 2.3.1.180), encoded by GA0070618_3665. Included by getModelFromHomology
- H+ + Isovaleryl-ACP (iso-C5:0ACP) + Malonyl-[acyl-carrier protein] -> 3-Oxoisoheptanoyl-[acyl-carrier protein] + acyl carrier protein + CO2 in the cytoplasm. 3-oxoacyl-[acyl-carrier-protein] synthase (iso-C7:0) (EC 2.3.1.179), encoded by GA0070618_3663 or GA0070618_5558. Included by getModelFromHomology
- 3-Oxoisoheptanoyl-[acyl-carrier protein] + H+ + NADPH <-> (R)-3-Hydroxyisoheptanoyl-[acyl-carrier protein] + NADP+ in the cytoplasm. 3-oxoacyl-[acyl-carrier-protein] reductase (iso-C7:0) (EC 1.1.1.100), encoded by GA0070618_1814 or GA0070618_2266 or GA0070618_3171 or GA0070618_4096 or GA0070618_4136 or GA0070618_5042 or GA0070618_5057. Included by getModelFromHomology
- (R)-3-Hydroxyisoheptanoyl-[acyl-carrier protein] -> H2O + trans-isohep-2-enoyl-[acyl-carrier protein] in the cytoplasm. 3-hydroxyacyl-[acyl-carrier-protein] dehydratase (iso-C7:0) (EC 4.2.1.58), no gene assigned. Included from gap-filling with RAVEN
- H+ + NADH + trans-isohep-2-enoyl-[acyl-carrier protein] -> Isoheptanoyl-ACP (iso-C7:0ACP) + NAD+ in the cytoplasm. enoyl-[acyl-carrier-protein] reductase (NADH) (iso-C7:0) (EC 1.3.1.9), encoded by GA0070618_4137. Included by getModelFromHomology
- H+ + Isoheptanoyl-ACP (iso-C7:0ACP) + Malonyl-[acyl-carrier protein] -> 3-Oxoisononanoyl-[acyl-carrier protein] + acyl carrier protein + CO2 in the cytoplasm. 3-oxoacyl-[acyl-carrier-protein] synthase (iso-C9:0) (EC 2.3.1.179), encoded by GA0070618_3663 or GA0070618_5558. Included by getModelFromHomology
- 3-Oxoisononanoyl-[acyl-carrier protein] + H+ + NADPH <-> (R)-3-Hydroxyisononanoyl-[acyl-carrier protein] + NADP+ in the cytoplasm. 3-oxoacyl-[acyl-carrier-protein] reductase (iso-C9:0) (EC 1.1.1.100), encoded by GA0070618_1814 or GA0070618_2266 or GA0070618_3171 or GA0070618_4096 or GA0070618_4136 or GA0070618_5042 or GA0070618_5057. Included by getModelFromHomology
- (R)-3-Hydroxyisononanoyl-[acyl-carrier protein] -> H2O + trans-isonon-2-enoyl-[acyl-carrier protein] in the cytoplasm. 3-hydroxyacyl-[acyl-carrier-protein] dehydratase (iso-C9:0) (EC 4.2.1.58), no gene assigned. Included from gap-filling with RAVEN
- H+ + NADH + trans-isonon-2-enoyl-[acyl-carrier protein] -> Isononanoyl-ACP (iso-C9:0ACP) + NAD+ in the cytoplasm. enoyl-[acyl-carrier-protein] reductase (NADH) (iso-C9:0) (EC 1.3.1.9), encoded by GA0070618_4137. Included by getModelFromHomology
- H+ + Isononanoyl-ACP (iso-C9:0ACP) + Malonyl-[acyl-carrier protein] -> 3-Oxoisoundecanoyl-[acyl-carrier protein] + acyl carrier protein + CO2 in the cytoplasm. 3-oxoacyl-[acyl-carrier-protein] synthase (iso-C11:0) (EC 2.3.1.179), encoded by GA0070618_3663 or GA0070618_5558. Included by getModelFromHomology
- 3-Oxoisoundecanoyl-[acyl-carrier protein] + H+ + NADPH <-> (R)-3-Hydroxyisoundecanoyl-[acyl-carrier protein] + NADP+ in the cytoplasm. 3-oxoacyl-[acyl-carrier-protein] reductase (iso-C11:0) (EC 1.1.1.100), encoded by GA0070618_1814 or GA0070618_2266 or GA0070618_3171 or GA0070618_4096 or GA0070618_4136 or GA0070618_5042 or GA0070618_5057. Included by getModelFromHomology
- (R)-3-Hydroxyisoundecanoyl-[acyl-carrier protein] -> H2O + trans-isoundec-2-enoyl-[acyl-carrier protein] in the cytoplasm. 3-hydroxyacyl-[acyl-carrier-protein] dehydratase (iso-C11:0) (EC 4.2.1.58), no gene assigned. Included from gap-filling with RAVEN
- H+ + NADH + trans-isoundec-2-enoyl-[acyl-carrier protein] -> Isoundecanoyl-ACP (iso-C11:0ACP) + NAD+ in the cytoplasm. enoyl-[acyl-carrier-protein] reductase (NADH) (iso-C11:0) (EC 1.3.1.9), encoded by GA0070618_4137. Included by getModelFromHomology
- H+ + Isoundecanoyl-ACP (iso-C11:0ACP) + Malonyl-[acyl-carrier protein] -> 3-Oxoisotridecanoyl-[acyl-carrier protein] + acyl carrier protein + CO2 in the cytoplasm. 3-oxoacyl-[acyl-carrier-protein] synthase (iso-C13:0) (EC 2.3.1.179), encoded by GA0070618_3663 or GA0070618_5558. Included by getModelFromHomology
- 3-Oxoisotridecanoyl-[acyl-carrier protein] + H+ + NADPH <-> (R)-3-Hydroxyisotridecanoyl-[acyl-carrier protein] + NADP+ in the cytoplasm. 3-oxoacyl-[acyl-carrier-protein] reductase (iso-C13:0) (EC 1.1.1.100), encoded by GA0070618_1814 or GA0070618_2266 or GA0070618_3171 or GA0070618_4096 or GA0070618_4136 or GA0070618_5042 or GA0070618_5057. Included by getModelFromHomology
- (R)-3-Hydroxyisotridecanoyl-[acyl-carrier protein] -> H2O + trans-isotridec-2-enoyl-[acyl-carrier protein] in the cytoplasm. 3-hydroxyacyl-[acyl-carrier-protein] dehydratase (iso-C13:0) (EC 4.2.1.58), no gene assigned. Included from gap-filling with RAVEN
- H+ + NADH + trans-isotridec-2-enoyl-[acyl-carrier protein] -> Isotridecanoyl-ACP (iso-C13:0ACP) + NAD+ in the cytoplasm. enoyl-[acyl-carrier-protein] reductase (NADH) (iso-C13:0) (EC 1.3.1.9), encoded by GA0070618_4137. Included by getModelFromHomology
- H+ + Isotridecanoyl-ACP (iso-C13:0ACP) + Malonyl-[acyl-carrier protein] -> 3-Oxoisopentadecanoyl-[acyl-carrier protein] + acyl carrier protein + CO2 in the cytoplasm. 3-oxoacyl-[acyl-carrier-protein] synthase (iso-C15:0) (EC 2.3.1.179), encoded by GA0070618_3663 or GA0070618_5558. Included by getModelFromHomology
- 3-Oxoisopentadecanoyl-[acyl-carrier protein] + H+ + NADPH <-> (R)-3-Hydroxyisopentadecanoyl-[acyl-carrier protein] + NADP+ in the cytoplasm. 3-oxoacyl-[acyl-carrier-protein] reductase (iso-C15:0) (EC 1.1.1.100), encoded by GA0070618_1814 or GA0070618_2266 or GA0070618_3171 or GA0070618_4096 or GA0070618_4136 or GA0070618_5042 or GA0070618_5057. Included by getModelFromHomology
- (R)-3-Hydroxyisopentadecanoyl-[acyl-carrier protein] -> H2O + trans-isopentadec-2-enoyl-[acyl-carrier protein] in the cytoplasm. 3-hydroxyacyl-[acyl-carrier-protein] dehydratase (iso-C15:0) (EC 4.2.1.58), no gene assigned. Included from gap-filling with RAVEN
- H+ + NADH + trans-isopentadec-2-enoyl-[acyl-carrier protein] -> Isopentadecanoyl-ACP (iso-C15:0ACP) + NAD+ in the cytoplasm. enoyl-[acyl-carrier-protein] reductase (NADH) (iso-C15:0) (EC 1.3.1.9), encoded by GA0070618_4137. Included by getModelFromHomology
- H+ + Isopentadecanoyl-ACP (iso-C15:0ACP) + Malonyl-[acyl-carrier protein] -> 3-Oxoisoheptadecanoyl-[acyl-carrier protein] + acyl carrier protein + CO2 in the cytoplasm. 3-oxoacyl-[acyl-carrier-protein] synthase (iso-C17:0) (EC 2.3.1.179), encoded by GA0070618_3663 or GA0070618_5558. Included by getModelFromHomology
- 3-Oxoisoheptadecanoyl-[acyl-carrier protein] + H+ + NADPH <-> (R)-3-Hydroxyisoheptadecanoyl-[acyl-carrier protein] + NADP+ in the cytoplasm. 3-oxoacyl-[acyl-carrier-protein] reductase (iso-C17:0) (EC 1.1.1.100), encoded by GA0070618_1814 or GA0070618_2266 or GA0070618_3171 or GA0070618_4096 or GA0070618_4136 or GA0070618_5042 or GA0070618_5057. Included by getModelFromHomology
- (R)-3-Hydroxyisoheptadecanoyl-[acyl-carrier protein] -> H2O + trans-isoheptadec-2-enoyl-[acyl-carrier protein] in the cytoplasm. 3-hydroxyacyl-[acyl-carrier-protein] dehydratase (iso-C17:0) (EC 4.2.1.58), no gene assigned. Included from gap-filling with RAVEN
- H+ + NADH + trans-isoheptadec-2-enoyl-[acyl-carrier protein] -> Isoheptadecanoyl-ACP (iso-C17:0ACP) + NAD+ in the cytoplasm. enoyl-[acyl-carrier-protein] reductase (NADH) (iso-C17:0) (EC 1.3.1.9), encoded by GA0070618_4137. Included by getModelFromHomology
- H+ + Isoheptadecanoyl-ACP (iso-C17:0ACP) + Phosphate -> acyl carrier protein + Isoheptadecanoyl-phosphate (iso-C17:0) in the cytoplasm. acyl-(acyl carrier protein):phosphate acyltransferase (iso-C17:0), no gene assigned. Included from gap-filling with RAVEN
- acyl carrier protein + Malonyl-CoA <-> CoA + Malonyl-[acyl-carrier protein] in the cytoplasm. Malonyl-CoA-ACP transacylase (EC 2.3.1.39), encoded by GA0070618_3666 and acpP. Included by getModelFromHomology
- H+ + Malonyl-[acyl-carrier protein] + Nonanoyl-ACP (n-C9:0ACP) -> 3-Oxoundecanoyl-[acyl-carrier protein] + acyl carrier protein + CO2 in the cytoplasm. 3-oxoacyl-[acyl-carrier-protein] synthase (n-C11:0) (EC 2.3.1.179), encoded by GA0070618_3663 or GA0070618_5558. Included by getModelFromHomology
- 3-Oxoundecanoyl-[acyl-carrier protein] + H+ + NADPH <-> (R)-3-Hydroxyundecanoyl-[acyl-carrier protein] + NADP+ in the cytoplasm. 3-oxoacyl-[acyl-carrier-protein] reductase (n-C11:0) (EC 1.1.1.100), encoded by GA0070618_1814 or GA0070618_2266 or GA0070618_3171 or GA0070618_4096 or GA0070618_4136 or GA0070618_5042 or GA0070618_5057. Included by getModelFromHomology
- (R)-3-Hydroxyundecanoyl-[acyl-carrier protein] -> H2O + trans-undec-2-enoyl-[acyl-carrier protein] in the cytoplasm. 3-hydroxyacyl-[acyl-carrier-protein] dehydratase (n-C11:0) (EC 4.2.1.58), no gene assigned. Included from gap-filling with RAVEN
- H+ + NADH + trans-undec-2-enoyl-[acyl-carrier protein] -> NAD+ + Undecanoyl-ACP (n-C11:0ACP) in the cytoplasm. enoyl-[acyl-carrier-protein] reductase (NADH) (n-C11:0) (EC 1.3.1.9), encoded by GA0070618_4137. Included by getModelFromHomology
- H+ + Malonyl-[acyl-carrier protein] + Undecanoyl-ACP (n-C11:0ACP) -> 3-Oxotridecanoyl-[acyl-carrier protein] + acyl carrier protein + CO2 in the cytoplasm. 3-oxoacyl-[acyl-carrier-protein] synthase (n-C13:0) (EC 2.3.1.179), encoded by GA0070618_3663 or GA0070618_5558. Included by getModelFromHomology
- 3-Oxotridecanoyl-[acyl-carrier protein] + H+ + NADPH <-> (R)-3-Hydroxytridecanoyl-[acyl-carrier protein] + NADP+ in the cytoplasm. 3-oxoacyl-[acyl-carrier-protein] reductase (n-C13:0) (EC 1.1.1.100), encoded by GA0070618_1814 or GA0070618_2266 or GA0070618_3171 or GA0070618_4096 or GA0070618_4136 or GA0070618_5042 or GA0070618_5057. Included by getModelFromHomology
- (R)-3-Hydroxytridecanoyl-[acyl-carrier protein] -> H2O + trans-tridec-2-enoyl-[acyl-carrier protein] in the cytoplasm. 3-hydroxyacyl-[acyl-carrier-protein] dehydratase (n-C13:0) (EC 4.2.1.58), no gene assigned. Included from gap-filling with RAVEN
- H+ + NADH + trans-tridec-2-enoyl-[acyl-carrier protein] -> NAD+ + Tridecanoyl-ACP (n-C13:0ACP) in the cytoplasm. enoyl-[acyl-carrier-protein] reductase (NADH) (n-C13:0) (EC 1.3.1.9), encoded by GA0070618_4137. Included by getModelFromHomology
- H+ + Malonyl-[acyl-carrier protein] + Tridecanoyl-ACP (n-C13:0ACP) -> 3-Oxopentadecanoyl-[acyl-carrier protein] + acyl carrier protein + CO2 in the cytoplasm. 3-oxoacyl-[acyl-carrier-protein] synthase (n-C15:0) (EC 2.3.1.179), encoded by GA0070618_3663 or GA0070618_5558. Included by getModelFromHomology
- 3-Oxopentadecanoyl-[acyl-carrier protein] + H+ + NADPH <-> (R)-3-Hydroxypentadecanoyl-[acyl-carrier protein] + NADP+ in the cytoplasm. 3-oxoacyl-[acyl-carrier-protein] reductase (n-C15:0) (EC 1.1.1.100), encoded by GA0070618_1814 or GA0070618_2266 or GA0070618_3171 or GA0070618_4096 or GA0070618_4136 or GA0070618_5042 or GA0070618_5057. Included by getModelFromHomology
- (R)-3-Hydroxypentadecanoyl-[acyl-carrier protein] -> H2O + trans-pentadec-2-enoyl-[acyl-carrier protein] in the cytoplasm. 3-hydroxyacyl-[acyl-carrier-protein] dehydratase (n-C15:0) (EC 4.2.1.58), no gene assigned. Included from gap-filling with RAVEN
- H+ + NADH + trans-pentadec-2-enoyl-[acyl-carrier protein] -> NAD+ + Pentadecanoyl-ACP (n-C15:0ACP) in the cytoplasm. enoyl-[acyl-carrier-protein] reductase (NADH) (n-C15:0) (EC 1.3.1.9), encoded by GA0070618_4137. Included by getModelFromHomology
- H+ + Malonyl-[acyl-carrier protein] + Pentadecanoyl-ACP (n-C15:0ACP) -> 3-Oxoheptadecanoyl-[acyl-carrier protein] + acyl carrier protein + CO2 in the cytoplasm. 3-oxoacyl-[acyl-carrier-protein] synthase (n-C17:0) (EC 2.3.1.179), encoded by GA0070618_3663 or GA0070618_5558. Included by getModelFromHomology
- 3-Oxoheptadecanoyl-[acyl-carrier protein] + H+ + NADPH <-> (R)-3-Hydroxyheptadecanoyl-[acyl-carrier protein] + NADP+ in the cytoplasm. 3-oxoacyl-[acyl-carrier-protein] reductase (n-C17:0) (EC 1.1.1.100), encoded by GA0070618_1814 or GA0070618_2266 or GA0070618_3171 or GA0070618_4096 or GA0070618_4136 or GA0070618_5042 or GA0070618_5057. Included by getModelFromHomology
- acyl carrier protein + Propanoyl-CoA <-> CoA + Propionyl-ACP (n-C3:0ACP) in the cytoplasm. Propionyl-CoA-ACP transacylase (EC 2.3.1.180), encoded by GA0070618_3665 or (GA0070618_3665 and acpP). Included by getModelFromHomology